Vitamin B6 metabolism in Lactobacillus acidophilus DSM 9126
Subsystem of Lactobacillus acidophilus DSM 9126 (Tjmoutinho/Lactobacillus), a genome-scale metabolic model of Lactobacillus acidophilus DSM 9126. It holds 6 reactions and 4 genes.
The model file names no subsystems; reactions are grouped by the subsystem or pathway that their identifiers have in BiGG, VMH, KEGG or MetaCyc, so a group may be only a fragment of its pathway.

1. D-erythrose 4-phosphate:NAD+ oxidoreductase, EC 1.2.1.72
   H2O + NAD + D-Erythrose4-phosphate -> NADH + 2 H+ + 4-Phosphoerythronate  (cytosol)
   Genes: 1226676_._3_._peg_._326

2. ATP:pyridoxal 5'-phosphotransferase, EC 2.7.1.35
   ATP + Pyridoxal <-> ADP + Pyridoxal phosphate + H+  (cytosol)
   Genes: 1226676_._3_._peg_._619 or 1226676_._3_._peg_._854

3. O-Phospho-4-hydroxy-L-threonine phospho-lyase (adding water), EC 4.2.3.1
   H2O + 4-(Phosphonooxy)-threonine -> Phosphate + 4-Hydroxy-L-threonine  (cytosol)
   Genes: 1226676_._3_._peg_._856

4. ATP:pyridoxine 5'-phosphotransferase, EC 2.7.1.-, 2.7.1.35
   ATP + Pyridoxol <-> ADP + H+ + Pyridoxine phosphate  (cytosol)
   Genes: 1226676_._3_._peg_._619 or 1226676_._3_._peg_._854

5. ATP:pyridoxal 5'-phosphotransferase, EC 2.7.1.35
   ATP + PM <-> ADP + H+ + Pyridoxamine phosphate  (cytosol)
   Genes: 1226676_._3_._peg_._619 or 1226676_._3_._peg_._854

6. Pyridoxal 5-phosphate synthase
   L-Glutamine + Glyceraldehyde3-phosphate + D-Ribulose5-phosphate -> 3 H2O + Phosphate + Pyridoxal phosphate + L-Glutamate + H+  (cytosol)

Genes: 1226676_._3_._peg_._326, 1226676_._3_._peg_._619, 1226676_._3_._peg_._854, 1226676_._3_._peg_._856